Exchange and demand reactions in Ruminococcus sp. 5_1_39BFAA
Subsystem of 457412.0 (lanl/friendlyNets), a genome-scale metabolic model of Ruminococcus sp. 5_1_39BFAA. It holds 89 reactions.

Boundary reactions, extracellular space, both ways: H+; Nitrite; Urea; Galactose; L-methionine R-oxide; Pb; Xylose; Salicin; L-Proline; Na+; Cd2+; Cbl; GLUM; D-Fructose; L-Glutamate; Ca2+; Cu2+; L-Leucine; D-Mannitol; Cys-Gly; (R)-3-Hydroxybutanoate; NH3; L-Arginine; Ornithine; Ni2+; hexanesulfonate; Maltose; K+; Phosphate; L-Methionine; Zn2+; Sucrose; ethanesulfonate; Dulcose; Taurine; Spermidine; PAN; D-Methionine; L-Aspartate; N-Acetyl-D-glucosamine; Gly-Cys; Ursin; Putrescine; XAN; Riboflavin; L-Arabinose; Amylotriose; Sorbitol; Heme; Molybdate; D-Mannose; Fe2+; Thyminose; Isethionate; butanesulfonate; Sulfate; Co2+; L-Methionine S-oxide; Cl-; Hg2+; L-Cysteate; D-Glucose; MOPS; TRHL; D-Ribose; Sulfoacetate; Mg; H2S2O3; Maltohexaose; L-Isoleucine; BIOT; Vitamin B12; methanesulfonate; Uracil; L-Valine; GSH; Calomide; Ala-Ala; H2O; fe3; O2; CO2.
Boundary reactions, cytosol, leaves the system: S-Adenosyl-4-methylthio-2-oxobutanoate; Biomass; glycogen(n-1).
Boundary reactions, extracellular space, enters the system: Thiamin; Mn2+; Folate; 1,2-Diacyl-sn-glycerol dioctadecanoyl.